traumatin and (Z)-3-hexen-1-yl acetate biosynthesis in an organism or community that the file does not name
Subsystem of output (mishakula-group/BioEMMA_article), a genome-scale metabolic model of an organism or community that the file does not name. It holds 4 reactions and 3 genes.

- NADP + Ethanol <=> H+ + NADPH + Acetaldehyde in the cytosol. Ethanol:NADP+ oxidoreductase (EC 1.1.1.2), encoded by GJPNBCKF_03345.
- NADP + Glycerol <=> H+ + NADPH + D-Glyceraldehyde in the cytosol. Glycerol:NADP+ oxidoreductase (EC 1.1.1.21, 1.1.1.139), encoded by GJPNBCKF_00207 or GJPNBCKF_03345 or GJPNBCKF_03512.
- NADP + Tryptophol <=> H+ + NADPH + Indoleacetaldehyde in the cytosol. indole-3-ethanol:NADP+ oxidoreductase (EC 1.1.1.2), encoded by GJPNBCKF_03345.
- NADP + 6-Hydroxyhexanoate <=> H+ + NADPH + 6-Oxohexanoate in the cytosol. 6-Hydroxyhexanoate:NADP+ oxidoreductase (EC 1.1.1.2), encoded by GJPNBCKF_03345.